L-valine biosynthesis in Phycisphaera mikurensis
Subsystem of Phycisphaera-mikurensis (paromita98/RECONSTRUCTION-OF-GENOME-SCALE-METABOLIC-MODEL), a genome-scale metabolic model of Phycisphaera mikurensis. It holds 21 reactions and 4 genes.

1. L-Leucine:2-oxoglutarate aminotransferase (rxn00806_c0), EC 2.6.1.42
   2-Oxoglutarate + L-Leucine <=> L-Glutamate + 4MOP  (cytosol)

2. L-Valine:2-oxoglutarate aminotransferase (rxn00903_c0), EC 2.6.1.42
   2-Oxoglutarate + L-Valine <=> L-Glutamate + 3-Methyl-2-oxobutanoate  (cytosol)

3. L-Isoleucine:2-oxoglutarate aminotransferase (rxn01575_c0), EC 2.6.1.42
   2-Oxoglutarate + L-Isoleucine <=> L-Glutamate + 3MOP  (cytosol)

4. (R)-2,3-Dihydroxy-3-methylbutanoate:NADP+ oxidoreductase (isomerizing) (rxn15466_c0), EC 1.1.1.86, 1.1.1.89
   NADP + (2R)-2,3-dihydroxy-3-methylbutanoate <=> H+ + NADPH + (2S)-2-hydroxy-2-methyl-3-oxobutanoate  (cytosol)
   Genes: NC_017080_1_2303557_2302574

5. (S)-2-Acetolactate pyruvate-lyase (carboxylating) (rxn15491_c0), EC 2.2.1.6, 4.1.3.18
   TPP + (2S)-2-hydroxy-2-methyl-3-oxobutanoate <=> Pyruvate + 2-Hydroxyethyl-ThPP  (cytosol)
   Genes: NC_017080_1_2237803_2239542

6. pyruvate:pyruvate acetaldehydetransferase (decarboxylating) (rxn00003_c0), EC 2.2.1.6, 4.1.3.18
   2 Pyruvate + H+ => CO2 + ALCTT  (cytosol)
   Genes: NC_017080_1_2237803_2239542

7. 2-Acetolactate pyruvate-lyase (carboxylating) (rxn02185_c0), EC 2.2.1.6, 4.1.3.18
   ALCTT + TPP <=> Pyruvate + 2-Hydroxyethyl-ThPP  (cytosol)
   Genes: NC_017080_1_2237803_2239542

8. pyruvate:thiamin diphosphate acetaldehydetransferase (decarboxylating) (rxn00011_c0), EC 2.2.1.6, 4.1.3.18
   Pyruvate + H+ + TPP => CO2 + 2-Hydroxyethyl-ThPP  (cytosol)
   Genes: NC_017080_1_2237803_2239542 and NC_017080_1_33250_32198

9. (S)-2-Aceto-2-hydroxybutanoate pyruvate-lyase (carboxylating) (rxn03194_c0), EC 2.2.1.6, 4.1.3.18
   2-Hydroxyethyl-ThPP + 2-Oxobutyrate <=> TPP + 2-Aceto-2-hydroxybutanoate  (cytosol)
   Genes: NC_017080_1_2237803_2239542

10. (S)-2-Aceto-2-hydroxybutanoate:NADP+ oxidoreductase (isomerizing) (rxn03436_c0), EC 1.1.1.86, 1.1.1.89
   2-Aceto-2-hydroxybutanoate <=> (R)-3-Hydroxy-3-methyl-2-oxopentanoate  (cytosol)
   Genes: NC_017080_1_2303557_2302574

11. (R)-2,3-Dihydroxy-3-methylpentanoate:NADP+ oxidoreductase (isomerizing) (rxn03435_c0), EC 1.1.1.86, 1.1.1.89
   NADP + 2,3-Dihydroxy-3-methylvalerate <=> H+ + NADPH + (R)-3-Hydroxy-3-methyl-2-oxopentanoate  (cytosol)
   Genes: NC_017080_1_2303557_2302574

12. ketol-acid reductoisomerase (2-Acetolactate) (rxn08764_c0), EC 1.1.1.86, 1.1.1.89
   H+ + NADPH + 2-Aceto-2-hydroxybutanoate <=> NADP + 2,3-Dihydroxy-3-methylvalerate  (cytosol)
   Genes: NC_017080_1_2303557_2302574

13. (R)-2,3-Dihydroxy-3-methylpentanoate hydro-lyase (rxn03437_c0), EC 4.2.1.9
   2,3-Dihydroxy-3-methylvalerate => H2O + 3MOP  (cytosol)
   Genes: NC_017080_1_2591781_2593451

14. dihydroxy-acid dehydratase (2,3-dihydroxy-3-methylpentanoate) (rxn09889_c0), EC 4.2.1.9
   2,3-Dihydroxy-3-methylvalerate => H2O + (R)-2-Oxo-3-methylpentanoate  (cytosol)
   Genes: NC_017080_1_2591781_2593451

15. pyruvate:2-oxobutanoate acetaldehydetransferase (decarboxylating) (rxn08043_c0), EC 2.2.1.6, 4.1.3.18
   Pyruvate + H+ + 2-Oxobutyrate => CO2 + 2-Aceto-2-hydroxybutanoate  (cytosol)
   Genes: NC_017080_1_2237803_2239542

16. pyruvate:pyruvate acetaldehydetransferase (decarboxylating) (rxn15021_c0), EC 2.2.1.6, 4.1.3.18
   2 Pyruvate + H+ => CO2 + (2S)-2-hydroxy-2-methyl-3-oxobutanoate  (cytosol)
   Genes: NC_017080_1_2237803_2239542

17. (S)-2-Acetolactate methylmutase (rxn15511_c0), EC 1.1.1.86, 1.1.1.89
   (2S)-2-hydroxy-2-methyl-3-oxobutanoate <=> 2-Oxo-3-hydroxyisovalerate  (cytosol)
   Genes: NC_017080_1_2303557_2302574

18. (R)-2,3-Dihydroxy-3-methylbutanoate:NADP+ oxidoreductase (isomerizing) (rxn03068_c0), EC 1.1.1.86, 1.1.1.89
   NADP + 2,3-Dihydroxy-isovalerate <=> H+ + NADPH + 2-Oxo-3-hydroxyisovalerate  (cytosol)
   Genes: NC_017080_1_2303557_2302574

19. 2,3-Dihydroxy-3-methylbutanoate:NADP+ oxidoreductase (isomerizing) (rxn02186_c0), EC 1.1.1.86, 1.1.1.89
   ALCTT + H+ + NADPH => NADP + 2,3-Dihydroxy-isovalerate  (cytosol)
   Genes: NC_017080_1_2303557_2302574

20. 2,3-Dihydroxy-3-methylbutanoate hydro-lyase (rxn00898_c0), EC 4.2.1.9
   2,3-Dihydroxy-isovalerate => H2O + 3-Methyl-2-oxobutanoate  (cytosol)
   Genes: NC_017080_1_2591781_2593451

21. (R)-2,3-Dihydroxy-3-methylbutanoate hydro-lyase (rxn15467_c0), EC 4.2.1.9
   (2R)-2,3-dihydroxy-3-methylbutanoate => H2O + 3-Methyl-2-oxobutanoate  (cytosol)
   Genes: NC_017080_1_2591781_2593451